AGORA2 Streptococcus pneumoniae 5652 06: Purine synthesis
Organism: Streptococcus pneumoniae 5652 06
11 reactions and 9 genes.

- N6-(1,2-Dicarboxyethyl)-AMP ⇌ AMP + Fumarate in the cytosol. adenylsuccinate lyase (EC 4.3.2.2), encoded by CN29_RS03535. Rhea 16856; KEGG R01083; MetaNetX MNXR95493.
- (S)-2-[5-Amino-1-(5-phospho-D-ribosyl)imidazole-4-carboxamido]succinate ⇌ 5-Amino-1-(5-Phospho-D-ribosyl)imidazole-4-carboxamide + Fumarate in the cytosol. adenylosuccinate lyase (EC 4.3.2.2), encoded by CN29_RS03535. MetaNetX MNXR95494.
- 10-Formyltetrahydrofolate + 5-Amino-1-(5-Phospho-D-ribosyl)imidazole-4-carboxamide ⇌ 5-Formamido-1-(5-phospho-D-ribosyl)imidazole-4-carboxamide + 5,6,7,8-Tetrahydrofolate in the cytosol. Phosphoribosylaminoimidazolecarboxamide Formyltransferase (EC 2.1.2.3), encoded by 760871.3.49_12.peg. Rhea 22195; KEGG R04560; MetaNetX MNXR95639.
- H2O + IMP ⇌ 5-Formamido-1-(5-phospho-D-ribosyl)imidazole-4-carboxamide in the cytosol. IMP Cyclohydrolase (EC 2.1.2.3, 3.5.4.10), encoded by 760871.3.49_12.peg. Rhea 18448; KEGG R01127; MetaNetX MNXR100783.
- L-glutamine + H2O + 5-Phospho-alpha-D-ribose 1-diphosphate → L-glutamate + Diphosphate + 5-Phospho-beta-D-ribosylamine in the cytosol. Glutamine Phosphoribosyldiphosphate Amidotransferase (EC 2.4.2.14), encoded by 760871.3.46.peg. Rhea 14908; KEGG R01072; MetaNetX MNXR100287.
- ATP + Glycine + 5-Phospho-beta-D-ribosylamine → ADP + N1-(5-Phospho-D-ribosyl)glycinamide + H+ + phosphate in the cytosol. phosphoribosylglycinamide synthetase (EC 6.3.4.13), encoded by 760871.3.50.peg. MetaNetX MNXR69784.
- 10-Formyltetrahydrofolate + N1-(5-Phospho-D-ribosyl)glycinamide → N2-Formyl-N1-(5-phospho-D-ribosyl)glycinamide + H+ + 5,6,7,8-Tetrahydrofolate in the cytosol. phosphoribosylglycinamide formyltransferase, irreversible (EC 2.1.2.2), encoded by 760871.3.48_3.peg. MetaNetX MNXR2551.
- ATP + N2-Formyl-N1-(5-phospho-D-ribosyl)glycinamide + L-glutamine + H2O → ADP + 2-(Formamido)-N1-(5-phospho-D-ribosyl)acetamidine + L-glutamate + H+ + phosphate in the cytosol. Phosphoribosylformylglycinamidine Synthase (EC 6.3.5.3), encoded by 760871.3.45_5_6.peg or 760871.3.45_5_6.peg. MetaNetX MNXR103165.
- ATP + 2-(Formamido)-N1-(5-phospho-D-ribosyl)acetamidine → ADP + 5-amino-1-(5-phospho-D-ribosyl)imidazole + 2 H+ + phosphate in the cytosol. phosphoribosylaminoimidazole synthase (EC 6.3.3.1), encoded by 760871.3.47_8.peg. MetaNetX MNXR103157.
- 5-amino-1-(5-phospho-D-ribosyl)imidazole + ATP + Bicarbonate → 5-amino-1-(5-phospho-D-ribosyl)imidazole-4-carboxylate + ADP + H+ + phosphate in the cytosol. Phosphoribosylaminoimidazole carboxylase (EC 4.1.1.21), encoded by 760871.3.53_9.peg. MetaNetX MNXR79878.
- 5-amino-1-(5-phospho-D-ribosyl)imidazole-4-carboxylate + L-aspartate + ATP → (S)-2-[5-Amino-1-(5-phospho-D-ribosyl)imidazole-4-carboxamido]succinate + ADP + H+ + phosphate in the cytosol. phosphoribosylaminoimidazolesuccinocarboxamide synthase (EC 6.3.2.6), encoded by 760871.3.44_10.peg. MetaNetX MNXR103158.